A KEGG organism pathway
Organism: Burkholderia thailandensis 2003015869 (Prokaryotes > Bacteria > Betaproteobacteria > Burkholderia)
The steps and any description are KEGG's general ones. This genome's genes are matched to them by orthology.

Interactions and regulation (reference wiring, genes placed by orthology)
DR62_574 [MMAB] activates Cob(II)alamin by binding.

Genes
DR62_574: ATP--cobalamin adenosyltransferase [K00798; EC 2.5.1.17]
DR62_1551: methionine synthase [K00548; EC 2.1.1.13]
DR62_1552: 5-methyltetrahydrofolate--homocysteine methyltransferase [K00548; EC 2.1.1.13]

Name of this pathway: Cobalamin transport and metabolism - Burkholderia thailandensis 2003015869
KEGG pathway btha04980
Class: Organismal Systems > Digestive system
